Cardiolipin Biosynthesis CL(12:0/a-15:0/17:0/a-21:0) (SMP0192122)

Organism: Homo sapiens
Category: Metabolite Pathway / Metabolic

Summary:
Cardiolipin (CL) is an important component of the inner mitochondrial membrane where it constitutes about 20% of the total lipid composition. It is essential for the optimal function of numerous enzymes that are involved in mitochondrial energy metabolism (Wikipedia). Cardiolipin biosynthesis occurs mainly in the mitochondria, but there also exists an alternative synthesis route for CDP-diacylglycerol that takes place in the endoplasmic reticulum. This second route may supplement this pathway. All membrane-localized enzymes are coloured dark green in the image. First, dihydroxyacetone phosphate (or glycerone phosphate) from glycolysis is used by the cytosolic enzyme glycerol-3-phosphate dehydrogenase [NAD(+)] to synthesize sn-glycerol 3-phosphate. Second, the mitochondrial outer membrane enzyme glycerol-3-phosphate acyltransferase esterifies an acyl-group to the sn-1 position of sn-glycerol 3-phosphate to form 1-acyl-sn-glycerol 3-phosphate (lysophosphatidic acid or LPA). Third, the enzyme 1-acyl-sn-glycerol-3-phosphate acyltransferase converts LPA into phosphatidic acid (PA or 1,2-diacyl-sn-glycerol 3-phosphate) by esterifying an acyl-group to the sn-2 position of the glycerol backbone. PA is then transferred to the inner mitochondrial membrane to continue cardiolipin synthesis. Fourth, magnesium-dependent phosphatidate cytidylyltransferase catalyzes the conversion of PA into CDP-diacylglycerol. Fifth, CDP-diacylglycerol--glycerol-3-phosphate 3-phosphatidyltransferase synthesizes phosphatidylglycerophosphate (PGP). Sixth, phosphatidylglycerophosphatase and protein-tyrosine phosphatase dephosphorylates PGP to form phosphatidylglycerol (PG). Last, cardiolipin synthase catalyzes the synthesis of cardiolipin by transferring a phosphatidyl group from a second CDP-diacylglycerol to PG. It requires a divalent metal cation cofactor.

References:
PMID 16678169, PMID 21173190, PMID 22409430, PMID 16460752, PMID 24549054, PMID 7772607, PMID 14702039, PMID 17974005